# Cardiolipin Biosynthesis CL(18:1(11Z)/20:4(5Z,8Z,11Z,14Z)/20:4(5Z,8Z,11Z,14Z)/18:1(9Z)) (SMP0078935, PW079951)

Organism: Bos taurus
Category: Metabolic

## Reactions
1. NADH + Dihydroxyacetone phosphate + Hydrogen Ion => NAD + Glycerol 3-phosphate; catalyst: Glycerol-3-phosphate dehydrogenase [NAD(+)], cytoplasmic (GPD1)
2. Glycerol 3-phosphate + cis-Vaccenoyl-CoA => Coenzyme A + LPA(18:1(11Z)/0:0); catalyst: Dihydroxyacetone phosphate acyltransferase (GNPAT)
3. Arachidonyl-CoA + LPA(18:1(11Z)/0:0) => Coenzyme A + PA(18:1(11Z)/20:4(5Z,8Z,11Z,14Z)); catalyst: 1-acyl-sn-glycerol-3-phosphate acyltransferase delta (AGPAT4)
4. Transport: PA(18:1(11Z)/20:4(5Z,8Z,11Z,14Z)) [Mitochondrial Outer Membrane] => PA(18:1(11Z)/20:4(5Z,8Z,11Z,14Z)) [Mitochondrial Inner Membrane]
5. Cytidine triphosphate + PA(18:1(11Z)/20:4(5Z,8Z,11Z,14Z)) => CDP-DG(18:1(11Z)/20:4(5Z,8Z,11Z,14Z)) + Pyrophosphate; catalyst: Phosphatidate cytidylyltransferase 2 (CDS2); EC 2.7.7.41
6. CDP-DG(18:1(11Z)/20:4(5Z,8Z,11Z,14Z)) + Glycerol 3-phosphate => Cytidine monophosphate + PGP(18:1(11Z)/20:4(5Z,8Z,11Z,14Z)); catalyst: CDP-diacylglycerol--glycerol-3-phosphate 3-phosphatidyltransferase, mitochondrial (PGS1); EC 2.7.8.5
7. Water + PGP(18:1(11Z)/20:4(5Z,8Z,11Z,14Z)) => PG(18:1(11Z)/20:4(5Z,8Z,11Z,14Z)) + Phosphate; catalyst: Protein tyrosine phosphatase, mitochondrial 1 (PTPMT1)
8. PG(18:1(11Z)/20:4(5Z,8Z,11Z,14Z)) + CDP-DG(20:4(5Z,8Z,11Z,14Z)/18:1(9Z)) => Cytidine monophosphate + CL(18:1(11Z)/20:4(5Z,8Z,11Z,14Z)/20:4(5Z,8Z,11Z,14Z)/18:1(9Z)); catalyst: CRLS1 protein (CRLS1)

## Linked pathways
Glycolysis via Dihydroxyacetone phosphate

## Proteins
Glycerol-3-phosphate dehydrogenase [NAD(+)], cytoplasmic (GPD1, Q5EA88); Phosphatidate cytidylyltransferase 2 (CDS2, A0JNC1); Dihydroxyacetone phosphate acyltransferase (GNPAT, A4IF87); CDP-diacylglycerol--glycerol-3-phosphate 3-phosphatidyltransferase, mitochondrial (PGS1, Q2KJ28); CRLS1 protein (CRLS1, A5PJS7); Protein tyrosine phosphatase, mitochondrial 1 (PTPMT1, Q2NKZ7); 1-acyl-sn-glycerol-3-phosphate acyltransferase delta (AGPAT4, Q5E9R2)

## Metabolites
Arachidonyl-CoA; CDP-DG(18:1(11Z)/20:4(5Z,8Z,11Z,14Z)); CDP-DG(20:4(5Z,8Z,11Z,14Z)/18:1(9Z)); CL(18:1(11Z)/20:4(5Z,8Z,11Z,14Z)/20:4(5Z,8Z,11Z,14Z)/18:1(9Z)); Coenzyme A; Cytidine monophosphate; Cytidine triphosphate; Dihydroxyacetone phosphate; Glycerol 3-phosphate; Hydrogen Ion; LPA(18:1(11Z)/0:0); NAD; NADH; PA(18:1(11Z)/20:4(5Z,8Z,11Z,14Z)); PG(18:1(11Z)/20:4(5Z,8Z,11Z,14Z)); PGP(18:1(11Z)/20:4(5Z,8Z,11Z,14Z)); Phosphate; Pyrophosphate; Water; cis-Vaccenoyl-CoA

## Description
Cardiolipin (CL) is an important component of the inner mitochondrial membrane where it constitutes about 20% of the total lipid composition. It is essential for the optimal function of numerous enzymes that are involved in mitochondrial energy metabolism. (Wikipedia) Cardiolipin biosynthesis occurs mainly in the mitochondria, but there also exists an alternative synthesis route for CDP-diacylglycerol that takes place in the endoplasmic reticulum. This second route may supplement this pathway. All membrane-localized enzymes are coloured dark green in the image. First, dihydroxyacetone phosphate (or glycerone phosphate) from glycolysis is used by the cytosolic enzyme glycerol-3-phosphate dehydrogenase [NAD(+)] to synthesize sn-glycerol 3-phosphate. Second, the mitochondrial outer membrane enzyme glycerol-3-phosphate acyltransferase esterifies an acyl-group to the sn-1 position of sn-glycerol 3-phosphate to form 1-acyl-sn-glycerol 3-phosphate (lysophosphatidic acid or LPA). Third, the enzyme 1-acyl-sn-glycerol-3-phosphate acyltransferase converts LPA into phosphatidic acid (PA or 1,2-diacyl-sn-glycerol 3-phosphate) by esterifying an acyl-group to the sn-2 position of the glycerol backbone. PA is then transferred to the inner mitochondrial membrane to continue cardiolipin synthesis. Fourth, magnesium-dependent phosphatidate cytidylyltransferase catalyzes the conversion of PA into CDP-diacylglycerol. Fifth, CDP-diacylglycerol--glycerol-3-phosphate 3-phosphatidyltransferase synthesizes phosphatidylglycerophosphate (PGP). Sixth, phosphatidylglycerophosphatase and protein-tyrosine phosphatase dephosphorylates PGP to form phosphatidylglycerol (PG). Last, cardiolipin synthase catalyzes the synthesis of cardiolipin by transferring a phosphatidyl group from a second CDP-diacylglycerol to PG. It requires a divalent metal cation cofactor.